One subsystem of ArabidopsisCoreModel (SysBioInra/RBApy), a genome-scale metabolic model of Arabidopsis thaliana: 3 reactions and 11 genes.

- Malate + NAD+ <=> Oxaloacetate + NADH in the cytosol. Mal dehydrogenase (EC 1.1.1.37), encoded by c-NAD-MDH2 [AT5G43330] or c-NAD-MDH3 [AT5G56720] or PMDH1 [AT2G22780] or PMDH2 [AT5G09660].
- ATP + Oxaloacetate => ADP + Phosphoenolpyruvate + CO2, carbon dioxide in the cytosol. PEP carboxylase (EC 4.1.1.49), encoded by PCK2 [AT5G65690] or PCK1 [AT4G37870].
- Orthophosphate + Oxaloacetate <=> Phosphoenolpyruvate + Bicarbonate in the cytosol. PEP carboxylase (EC 4.1.1.31), encoded by 4*(PPC1 [AT1G53310] or PPC2 [AT2G42600] or PPC3 [AT3G14940] or PPC4 [AT1G68750]).

Genes: c-NAD-MDH2, c-NAD-MDH3, PMDH1, PMDH2, PCK2, PCK1, 4*, PPC1, PPC2, PPC3, PPC4

Subsystem: gluconeogenesis